# Metabolic pathways - Streptomyces changanensis (part 2 of 9)
KEGG pathway schg01100
Organism: Streptomyces changanensis (Prokaryotes > Bacteria > Actinomycetota > Streptomyces)
Derived from the reference map by orthology, which does not show that the pathway is active here.

Cobalamin biosynthesis, cobyrinate a,c-diamide => cobalamin (module M00122, complete in this genome):
4) Adenosyl cobinamide <=> Adenosyl cobinamide phosphate. Adenosyl cobinamide + ATP <=> Adenosyl cobinamide phosphate + ADP (R05221, EC 2.7.1.156). Catalysed by adenosylcobinamide kinase / adenosylcobinamide-phosphate guanylyltransferase: NRO40_07465. Alternatively: Adenosyl cobinamide + GTP <=> Adenosyl cobinamide phosphate + GDP (R06558, EC 2.7.1.156). Catalysed by adenosylcobinamide kinase / adenosylcobinamide-phosphate guanylyltransferase: NRO40_07465.
* Alternative to steps 3-4: Adenosyl cobyrinate hexaamide <=> Adenosyl cobinamide phosphate. Adenosyl cobyrinate hexaamide + D-1-Aminopropan-2-ol O-phosphate + ATP <=> Adenosyl cobinamide phosphate + ADP + Orthophosphate (R06529, EC 6.3.1.10). Catalysed by adenosylcobinamide-phosphate synthase: NRO40_06025.
5) Adenosyl cobinamide phosphate <=> Adenosine-GDP-cobinamide. Adenosyl cobinamide phosphate + GTP <=> Adenosine-GDP-cobinamide + Diphosphate (R05222, EC 2.7.7.62). Catalysed by adenosylcobinamide kinase / adenosylcobinamide-phosphate guanylyltransferase: NRO40_07465.
6) New starting compound: Dimethylbenzimidazole <=> N1-(5-Phospho-alpha-D-ribosyl)-5,6-dimethylbenzimidazole. Nicotinate D-ribonucleotide + Dimethylbenzimidazole <=> Nicotinate + N1-(5-Phospho-alpha-D-ribosyl)-5,6-dimethylbenzimidazole + H+ (R04148, EC 2.4.2.21). Catalysed by nicotinate-nucleotide--dimethylbenzimidazole phosphoribosyltransferase: cobT (NRO40_04590), cobT (NRO40_07470).
7) N1-(5-Phospho-alpha-D-ribosyl)-5,6-dimethylbenzimidazole <=> alpha-Ribazole. N1-(5-Phospho-alpha-D-ribosyl)-5,6-dimethylbenzimidazole + H2O <=> alpha-Ribazole + Orthophosphate (R04594, EC 3.1.3.73). Catalysed by ribonuclease H / adenosylcobalamin/alpha-ribazole phosphatase: NRO40_07955.
8) Adenosine-GDP-cobinamide + alpha-Ribazole <=> Cobamide coenzyme. Cobamide coenzyme + GMP <=> Adenosine-GDP-cobinamide + alpha-Ribazole (R05223, EC 2.7.8.26). Catalysed by adenosylcobinamide-GDP ribazoletransferase: NRO40_07485.

Gluconeogenesis, oxaloacetate => fructose-6P (module M00003, complete in this genome):
1) Oxaloacetate <=> Phosphoenolpyruvate. GTP + Oxaloacetate <=> GDP + Phosphoenolpyruvate + CO2 (R00431, EC 4.1.1.32). Catalysed by phosphoenolpyruvate carboxykinase (GTP): NRO40_19090. Alternatively: ITP + Oxaloacetate <=> IDP + Phosphoenolpyruvate + CO2 (R00726, EC 4.1.1.32). Catalysed by phosphoenolpyruvate carboxykinase (GTP): NRO40_19090.
2) Phosphoenolpyruvate <=> 2-Phospho-D-glycerate. Reaction R00658 (eno), as in step 9 of module M00001.
3) 2-Phospho-D-glycerate <=> 3-Phospho-D-glycerate. Reaction R01518 (NRO40_13635), as in step 8 of module M00001.
4) 3-Phospho-D-glycerate <=> 3-Phospho-D-glyceroyl phosphate. Reaction R01512 (NRO40_06455), as in step 7 of module M00001.
5) 3-Phospho-D-glyceroyl phosphate <=> D-Glyceraldehyde 3-phosphate. Reaction R01061 (gap, NRO40_02475), as in step 6 of module M00001.
6) D-Glyceraldehyde 3-phosphate <=> Glycerone phosphate. Reaction R01015 (tpiA), as in step 5 of module M00001.
7) Glycerone phosphate + D-Glyceraldehyde 3-phosphate <=> D-Fructose 1,6-bisphosphate. Reaction R01068 (NRO40_13465, fbaA), as in step 4 of module M00001.
8) D-Fructose 1,6-bisphosphate <=> D-Fructose 6-phosphate. D-Fructose 1,6-bisphosphate + H2O <=> D-Fructose 6-phosphate + Orthophosphate (R00762, EC 3.1.3.11). Catalysed by fructose-1,6-bisphosphatase II: glpX (NRO40_19360).

C5 isoprenoid biosynthesis, non-mevalonate pathway (module M00096, complete in this genome):
1) D-Glyceraldehyde 3-phosphate + Pyruvate <=> 1-Deoxy-D-xylulose 5-phosphate. Pyruvate + D-Glyceraldehyde 3-phosphate <=> 1-Deoxy-D-xylulose 5-phosphate + CO2 (R05636, EC 2.2.1.7). Catalysed by 1-deoxy-D-xylulose-5-phosphate synthase: dxs (NRO40_23495).
2) 1-Deoxy-D-xylulose 5-phosphate <=> 2-C-Methyl-D-erythritol 4-phosphate. 2-C-Methyl-D-erythritol 4-phosphate + NADP+ <=> 1-Deoxy-D-xylulose 5-phosphate + NADPH + H+ (R05688, EC 1.1.1.267). Catalysed by 1-deoxy-D-xylulose-5-phosphate reductoisomerase: dxr (NRO40_22005).
3) 2-C-Methyl-D-erythritol 4-phosphate <=> 4-(Cytidine 5'-diphospho)-2-C-methyl-D-erythritol. 2-C-Methyl-D-erythritol 4-phosphate + CTP <=> 4-(Cytidine 5'-diphospho)-2-C-methyl-D-erythritol + Diphosphate (R05633, EC 2.7.7.60). Catalysed by 2-C-methyl-D-erythritol 4-phosphate cytidylyltransferase: ispD (NRO40_13585).
4) 4-(Cytidine 5'-diphospho)-2-C-methyl-D-erythritol <=> 2-Phospho-4-(cytidine 5'-diphospho)-2-C-methyl-D-erythritol. 4-(Cytidine 5'-diphospho)-2-C-methyl-D-erythritol + ATP <=> 2-Phospho-4-(cytidine 5'-diphospho)-2-C-methyl-D-erythritol + ADP (R05634, EC 2.7.1.148). Catalysed by 4-diphosphocytidyl-2-C-methyl-D-erythritol kinase: NRO40_12140.
5) 2-Phospho-4-(cytidine 5'-diphospho)-2-C-methyl-D-erythritol <=> 2-C-Methyl-D-erythritol 2,4-cyclodiphosphate. 2-Phospho-4-(cytidine 5'-diphospho)-2-C-methyl-D-erythritol <=> 2-C-Methyl-D-erythritol 2,4-cyclodiphosphate + CMP (R05637, EC 4.6.1.12). Catalysed by 2-C-methyl-D-erythritol 2,4-cyclodiphosphate synthase: ispF (NRO40_13580).
6) 2-C-Methyl-D-erythritol 2,4-cyclodiphosphate <=> 1-Hydroxy-2-methyl-2-butenyl 4-diphosphate. 2-C-Methyl-D-erythritol 2,4-cyclodiphosphate + 2 Reduced ferredoxin <=> 1-Hydroxy-2-methyl-2-butenyl 4-diphosphate + H2O + 2 Oxidized ferredoxin (R08689, EC 1.17.7.1). Catalysed by (E)-4-hydroxy-3-methylbut-2-enyl-diphosphate synthase: ispG (NRO40_22015). Alternatively: 1-Hydroxy-2-methyl-2-butenyl 4-diphosphate + H2O + Oxidized flavodoxin <=> 2-C-Methyl-D-erythritol 2,4-cyclodiphosphate + Reduced flavodoxin (R10859, EC 1.17.7.3). Catalysed by (E)-4-hydroxy-3-methylbut-2-enyl-diphosphate synthase: ispG.
7) 1-Hydroxy-2-methyl-2-butenyl 4-diphosphate <=> Isopentenyl diphosphate. 1-Hydroxy-2-methyl-2-butenyl 4-diphosphate + 2 Reduced ferredoxin + 2 H+ <=> Isopentenyl diphosphate + 2 Oxidized ferredoxin + H2O (R05884, EC 1.17.7.4). Catalysed by 4-hydroxy-3-methylbut-2-en-1-yl diphosphate reductase: NRO40_19380.
8) Isopentenyl diphosphate <=> Dimethylallyl diphosphate (R01123, EC 5.3.3.2). Catalysed by isopentenyl-diphosphate Delta-isomerase: idi (NRO40_25370).

Heme biosynthesis, bacteria, glutamyl-tRNA => coproporphyrin III => heme (module M00926, complete in this genome):
1) L-Glutamyl-tRNA(Glu) <=> (S)-4-Amino-5-oxopentanoate. L-Glutamyl-tRNA(Glu) + NADPH + H+ <=> (S)-4-Amino-5-oxopentanoate + tRNA(Glu) + NADP+ (R04109, EC 1.2.1.70). Catalysed by glutamyl-tRNA reductase: NRO40_17105.
2) (S)-4-Amino-5-oxopentanoate <=> 5-Aminolevulinate. 5-Aminolevulinate <=> (S)-4-Amino-5-oxopentanoate (R02272, EC 5.4.3.8). Catalysed by glutamate-1-semialdehyde 2,1-aminomutase: hemL (NRO40_17260).
3) 5-Aminolevulinate <=> Porphobilinogen. 2 5-Aminolevulinate <=> Porphobilinogen + 2 H2O (R00036, EC 4.2.1.24). Catalysed by porphobilinogen synthase: hemB (NRO40_17160).
4) Porphobilinogen <=> Hydroxymethylbilane. 4 Porphobilinogen + H2O <=> Hydroxymethylbilane + 4 Ammonia (R00084, EC 2.5.1.61). Catalysed by hydroxymethylbilane synthase: hemC (NRO40_17110).
5) Hydroxymethylbilane <=> Uroporphyrinogen III. Hydroxymethylbilane <=> Uroporphyrinogen III + H2O (R03165, EC 4.2.1.75). Catalysed by uroporphyrinogen-III synthase: NRO40_11045; uroporphyrinogen III methyltransferase / synthase: NRO40_17115.
6) Uroporphyrinogen III <=> Coproporphyrinogen III. Uroporphyrinogen III <=> Coproporphyrinogen III + 4 CO2 (R03197, EC 4.1.1.37). Catalysed by uroporphyrinogen decarboxylase: hemE (NRO40_23550).
7) Coproporphyrinogen III <=> Coproporphyrin III. Coproporphyrinogen III + 3 Oxygen <=> Coproporphyrin III + 3 Hydrogen peroxide (R04178, EC 1.3.3.15). Catalysed by protoporphyrinogen/coproporphyrinogen III oxidase: hemG (NRO40_23580).
8) Coproporphyrin III <=> Fe-coproporphyrin III. Fe-coproporphyrin III + 2 H+ <=> Coproporphyrin III + Fe2+ (R11329, EC 4.99.1.9). Catalysed by protoporphyrin/coproporphyrin ferrochelatase: NRO40_22675.
9) Fe-coproporphyrin III <=> Heme. Fe-coproporphyrin III + 2 Hydrogen peroxide <=> Heme + 2 CO2 + 4 H2O (R11522, EC 1.3.98.5). Catalysed by hydrogen peroxide-dependent heme synthase: NRO40_23575.

Deoxyribonucleotide biosynthesis, ADP/GDP/CDP/UDP => dATP/dGTP/dCTP/dUTP (module M00053, complete in this genome):
1) ADP <=> dADP. dADP + Thioredoxin disulfide + H2O <=> Thioredoxin + ADP (R02017, EC 1.17.4.1). Catalysed by ribonucleoside-diphosphate reductase alpha chain: NRO40_20040, NRO40_22475; ribonucleoside-diphosphate reductase beta chain: NRO40_20035.
2) dADP <=> dATP. ATP + dADP <=> ADP + dATP (R01137, EC 2.7.4.6). Catalysed by nucleoside-diphosphate kinase: ndk (NRO40_09450).
3) New starting compound: GDP <=> dGDP. dGDP + Thioredoxin disulfide + H2O <=> GDP + Thioredoxin (R02019, EC 1.17.4.1). Catalysed by ribonucleoside-diphosphate reductase alpha chain: NRO40_20040, NRO40_22475; ribonucleoside-diphosphate reductase beta chain: NRO40_20035.
4) dGDP <=> dGTP. ATP + dGDP <=> ADP + dGTP (R01857, EC 2.7.4.6). Catalysed by nucleoside-diphosphate kinase: ndk.
5) New starting compound: CDP <=> dCDP. dCDP + Thioredoxin disulfide + H2O <=> Thioredoxin + CDP (R02024, EC 1.17.4.1). Catalysed by ribonucleoside-diphosphate reductase alpha chain: NRO40_20040, NRO40_22475; ribonucleoside-diphosphate reductase beta chain: NRO40_20035.
6) dCDP <=> dCTP. ATP + dCDP <=> ADP + dCTP (R02326, EC 2.7.4.6). Catalysed by nucleoside-diphosphate kinase: ndk.
7) New starting compound: UDP <=> dUDP. dUDP + Thioredoxin disulfide + H2O <=> Thioredoxin + UDP (R02018, EC 1.17.4.1). Catalysed by ribonucleoside-diphosphate reductase alpha chain: NRO40_20040, NRO40_22475; ribonucleoside-diphosphate reductase beta chain: NRO40_20035.
8) dUDP <=> dUTP. ATP + dUDP <=> ADP + dUTP (R02331, EC 2.7.4.6). Catalysed by nucleoside-diphosphate kinase: ndk.

Siroheme biosynthesis, glutamyl-tRNA => siroheme (module M00846, complete in this genome):
1) L-Glutamyl-tRNA(Glu) <=> (S)-4-Amino-5-oxopentanoate. Reaction R04109 (NRO40_17105), as in step 1 of module M00926.
2) (S)-4-Amino-5-oxopentanoate <=> 5-Aminolevulinate. Reaction R02272 (hemL), as in step 2 of module M00926.
3) 5-Aminolevulinate <=> Porphobilinogen. Reaction R00036 (hemB), as in step 3 of module M00926.
4) Porphobilinogen <=> Hydroxymethylbilane. Reaction R00084 (hemC), as in step 4 of module M00926.
5) Hydroxymethylbilane <=> Uroporphyrinogen III. Reaction R03165 (NRO40_11045, NRO40_17115), as in step 5 of module M00926.
6) Uroporphyrinogen III <=> Precorrin 2. 2 S-Adenosyl-L-methionine + Uroporphyrinogen III <=> 2 S-Adenosyl-L-homocysteine + Precorrin 2 (R03194, EC 2.1.1.107). Catalysed by uroporphyrin-III C-methyltransferase / precorrin-2 dehydrogenase / sirohydrochlorin ferrochelatase: cobA (NRO40_04585); uroporphyrinogen III methyltransferase / synthase: NRO40_17115.
7) Precorrin 2 <=> Sirohydrochlorin. Precorrin 2 + NAD+ <=> Sirohydrochlorin + NADH + H+ (R03947, EC 1.3.1.76). Catalysed by uroporphyrin-III C-methyltransferase / precorrin-2 dehydrogenase / sirohydrochlorin ferrochelatase: cobA.
8) Sirohydrochlorin <=> Siroheme. Siroheme + 2 H+ <=> Fe2+ + Sirohydrochlorin (R02864, EC 4.99.1.4). Catalysed by uroporphyrin-III C-methyltransferase / precorrin-2 dehydrogenase / sirohydrochlorin ferrochelatase: cobA.

UDP-MurNAc biosynthesis, Fru-6P => UDP-MurNAc (module M00995, complete in this genome):
1) D-Fructose 6-phosphate <=> D-Glucosamine 6-phosphate. L-Glutamine + D-Fructose 6-phosphate <=> L-Glutamate + D-Glucosamine 6-phosphate (R00768, EC 2.6.1.16). Catalysed by glutamine---fructose-6-phosphate transaminase (isomerizing): glmS (NRO40_10290), glmS (NRO40_18100), NRO40_20090.
2) D-Glucosamine 6-phosphate <=> alpha-D-Glucosamine 1-phosphate. alpha-D-Glucosamine 1-phosphate <=> D-Glucosamine 6-phosphate (R02060, EC 5.4.2.10). Catalysed by phosphoglucosamine mutase: glmM (NRO40_18080).
3) alpha-D-Glucosamine 1-phosphate <=> N-Acetyl-alpha-D-glucosamine 1-phosphate. Acetyl-CoA + alpha-D-Glucosamine 1-phosphate <=> CoA + N-Acetyl-alpha-D-glucosamine 1-phosphate (R05332, EC 2.3.1.157). Catalysed by bifunctional UDP-N-acetylglucosamine pyrophosphorylase / glucosamine-1-phosphate N-acetyltransferase: glmU (NRO40_12030).
4) N-Acetyl-alpha-D-glucosamine 1-phosphate <=> UDP-N-acetyl-alpha-D-glucosamine. UTP + N-Acetyl-alpha-D-glucosamine 1-phosphate <=> Diphosphate + UDP-N-acetyl-alpha-D-glucosamine (R00416, EC 2.7.7.23). Catalysed by bifunctional UDP-N-acetylglucosamine pyrophosphorylase / glucosamine-1-phosphate N-acetyltransferase: glmU.
5) UDP-N-acetyl-alpha-D-glucosamine <=> UDP-N-acetyl-3-(1-carboxyvinyl)-D-glucosamine. Phosphoenolpyruvate + UDP-N-acetyl-alpha-D-glucosamine <=> UDP-N-acetyl-3-(1-carboxyvinyl)-D-glucosamine + Orthophosphate (R00660, EC 2.5.1.7). Catalysed by UDP-N-acetylglucosamine 1-carboxyvinyltransferase: murA (NRO40_11010), NRO40_23405.
6) UDP-N-acetyl-3-(1-carboxyvinyl)-D-glucosamine <=> UDP-N-acetylmuramate. UDP-N-acetylmuramate + NAD+ <=> UDP-N-acetyl-3-(1-carboxyvinyl)-D-glucosamine + NADH + H+ (R03191, EC 1.3.1.98). Catalysed by UDP-N-acetylmuramate dehydrogenase: NRO40_17800. Alternatively: UDP-N-acetylmuramate + NADP+ <=> UDP-N-acetyl-3-(1-carboxyvinyl)-D-glucosamine + NADPH + H+ (R03192, EC 1.3.1.98). Catalysed by UDP-N-acetylmuramate dehydrogenase: NRO40_17800.

Threonine biosynthesis, aspartate => homoserine => threonine (module M00018, complete in this genome):
1) L-Aspartate <=> 4-Phospho-L-aspartate. Reaction R00480 (NRO40_16140), as in step 1 of module M00016.
2) 4-Phospho-L-aspartate <=> L-Aspartate 4-semialdehyde. Reaction R02291 (NRO40_09590), as in step 2 of module M00016.
3) L-Aspartate 4-semialdehyde <=> L-Homoserine. L-Homoserine + NAD+ <=> L-Aspartate 4-semialdehyde + NADH + H+ (R01773, EC 1.1.1.3). Catalysed by homoserine dehydrogenase: NRO40_20590. Alternatively: L-Homoserine + NADP+ <=> L-Aspartate 4-semialdehyde + NADPH + H+ (R01775, EC 1.1.1.3). Catalysed by homoserine dehydrogenase: NRO40_20590.
4) L-Homoserine <=> O-Phospho-L-homoserine. ATP + L-Homoserine <=> ADP + O-Phospho-L-homoserine (R01771, EC 2.7.1.39). Catalysed by homoserine kinase: thrB (NRO40_20600).
5) O-Phospho-L-homoserine <=> L-Threonine. O-Phospho-L-homoserine + H2O <=> L-Threonine + Orthophosphate (R01466, EC 4.2.3.1). Catalysed by threonine synthase: NRO40_00555, thrC (NRO40_13415), thrC (NRO40_20595).

Lycopene biosynthesis, geranylgeranyl-PP => lycopene (module M00097, complete in this genome):
1) Geranylgeranyl diphosphate <=> Prephytoene diphosphate. 2 Geranylgeranyl diphosphate <=> Diphosphate + Prephytoene diphosphate (R02065, EC 2.5.1.32). Catalysed by 15-cis-phytoene synthase: hpnD (NRO40_25425), NRO40_28345.
2) Prephytoene diphosphate <=> 15-cis-Phytoene. Prephytoene diphosphate <=> Diphosphate + 15-cis-Phytoene (R04218, EC 2.5.1.32). Catalysed by 15-cis-phytoene synthase: hpnD, NRO40_28345.
3) 15-cis-Phytoene <=> 15,9'-dicis-Phytofluene. Reaction R09653. No gene is listed for this step.
4) 15,9'-dicis-Phytofluene <=> 9,15,9'-tricis-zeta-Carotene. Reaction R09654. No gene is listed for this step.
5) 9,15,9'-tricis-zeta-Carotene <=> 9,9'-dicis-zeta-Carotene. Reaction R09655. No gene is listed for this step.
6) 9,9'-dicis-zeta-Carotene <=> 7,9,9'-tricis-Neurosporene. Reaction R09656. No gene is listed for this step.
7) 7,9,9'-tricis-Neurosporene <=> 7,9,7',9'-tetracis-Lycopene. Reaction R09658. No gene is listed for this step.
8) 7,9,7',9'-tetracis-Lycopene <=> Lycopene. Reaction R07512. No gene is listed for this step.
9) From the product of step 2: 15-cis-Phytoene <=> all-trans-Phytofluene. 15-cis-Phytoene + Acceptor <=> all-trans-Phytofluene + Reduced acceptor (R09692, EC 1.3.99.28, 1.3.99.29, 1.3.99.31). Catalysed by phytoene desaturase: crtI (NRO40_28340).
10) all-trans-Phytofluene <=> all-trans-zeta-Carotene. all-trans-Phytofluene + Acceptor <=> all-trans-zeta-Carotene + Reduced acceptor (R04787, EC 1.3.99.28, 1.3.99.29, 1.3.99.31). Catalysed by phytoene desaturase: crtI.
11) all-trans-zeta-Carotene <=> all-trans-Neurosporene. all-trans-zeta-Carotene + Reduced acceptor + Oxygen <=> all-trans-Neurosporene + 2 H2O + Acceptor (R04798, EC 1.3.99.26, 1.3.99.28, 1.3.99.31). Catalysed by phytoene desaturase: crtI.
12) all-trans-Neurosporene <=> Lycopene. all-trans-Neurosporene + Reduced acceptor + Oxygen <=> Lycopene + Acceptor + 2 H2O (R04800, EC 1.3.99.26, 1.3.99.31). Catalysed by phytoene desaturase: crtI.

Purine degradation, xanthine => urea (module M00546, complete in this genome):
1) Xanthine <=> Urate. Xanthine + NAD+ + H2O <=> Urate + NADH + H+ (R02103, EC 1.17.1.4). Catalysed by xanthine dehydrogenase YagR molybdenum-binding subunit: NRO40_24070; xanthine dehydrogenase YagS FAD-binding subunit: NRO40_24065; xanthine dehydrogenase YagT iron-sulfur-binding subunit: NRO40_24060.
2) Urate <=> 5-Hydroxyisourate. Urate + Oxygen + H2O <=> 5-Hydroxyisourate + Hydrogen peroxide (R02106, EC 1.7.3.3). Catalysed by urate oxidase: pucL (NRO40_24405).
3) 5-Hydroxyisourate <=> 5-Hydroxy-2-oxo-4-ureido-2,5-dihydro-1H-imidazole-5-carboxylate. 5-Hydroxyisourate + H2O <=> 5-Hydroxy-2-oxo-4-ureido-2,5-dihydro-1H-imidazole-5-carboxylate (R06601, EC 3.5.2.17). Catalysed by 5-hydroxyisourate hydrolase: uraH (NRO40_24400).
4) 5-Hydroxy-2-oxo-4-ureido-2,5-dihydro-1H-imidazole-5-carboxylate <=> (S)-Allantoin. 5-Hydroxy-2-oxo-4-ureido-2,5-dihydro-1H-imidazole-5-carboxylate <=> (S)-Allantoin + CO2 (R06604, EC 4.1.1.97). Catalysed by 2-oxo-4-hydroxy-4-carboxy-5-ureidoimidazoline decarboxylase: NRO40_18630, uraD (NRO40_24395).
5) (S)-Allantoin <=> Allantoate. (S)-Allantoin + H2O <=> Allantoate (R02425, EC 3.5.2.5). Catalysed by allantoinase: allB (NRO40_24475).
6) Allantoate <=> Urea. Allantoate + H2O <=> (S)-Ureidoglycolate + Urea (R02422, EC 3.5.3.4). Catalysed by allantoicase: alc (NRO40_24480).

Pyrimidine deoxyribonucleotide biosynthesis, UDP => dTTP (module M00938, complete in this genome):
1) UDP <=> dUDP. Reaction R02018 (NRO40_20040, NRO40_22475, NRO40_20035), as in step 7 of module M00053.
2) dUDP <=> dUTP. Reaction R02331 (ndk), as in step 8 of module M00053.
3) dUTP <=> dUMP. dUTP + H2O <=> dUMP + Diphosphate (R02100, EC 3.6.1.23). Catalysed by dUTP diphosphatase: dut (NRO40_22720).
4) dUMP <=> dTMP. 5,10-Methylenetetrahydrofolate + dUMP + NADPH + H+ <=> Tetrahydrofolate + dTMP + NADP+ (R06613, EC 2.1.1.148). Catalysed by thymidylate synthase (FAD): thyX (NRO40_22200).
5) dTMP <=> dTDP. ATP + dTMP <=> ADP + dTDP (R02094, EC 2.7.4.9). Catalysed by dTMP kinase: tmk (NRO40_16415), NRO40_26410.
6) dTDP <=> dTTP. ATP + dTDP <=> ADP + dTTP (R02093, EC 2.7.4.6). Catalysed by nucleoside-diphosphate kinase: ndk.

Adenine ribonucleotide degradation, AMP => Urate (module M00958, complete in this genome):
1) AMP <=> IMP. Reaction R00181. No gene is listed for this step.
2) IMP <=> Inosine. IMP + H2O <=> Inosine + Orthophosphate (R01126, EC 3.1.3.5). Catalysed by 5'-nucleotidase: NRO40_13820; 5'-nucleotidase: NRO40_10640.
3) From the substrate of step 1: AMP <=> Adenosine. AMP + H2O <=> Adenosine + Orthophosphate (R00183, EC 3.1.3.5). Catalysed by 5'-nucleotidase: NRO40_13820; 5'-nucleotidase: NRO40_10640.
4) Adenosine <=> Inosine. Adenosine + H2O <=> Inosine + Ammonia (R01560, EC 3.5.4.4). Catalysed by adenosine deaminase: NRO40_17805, NRO40_18775, NRO40_24850, NRO40_28805; purine-nucleoside/S-methyl-5'-thioadenosine phosphorylase / adenosine deaminase: pgeF (NRO40_07025).
5) Inosine <=> Hypoxanthine. Inosine + Orthophosphate <=> Hypoxanthine + alpha-D-Ribose 1-phosphate (R01863, EC 2.4.2.1). Catalysed by purine-nucleoside phosphorylase: NRO40_18875; purine-nucleoside/S-methyl-5'-thioadenosine phosphorylase / adenosine deaminase: pgeF.
6) Hypoxanthine <=> Xanthine. Hypoxanthine + NAD+ + H2O <=> Xanthine + NADH + H+ (R01768, EC 1.17.1.4). Catalysed by xanthine dehydrogenase YagR molybdenum-binding subunit: NRO40_24070; xanthine dehydrogenase YagS FAD-binding subunit: NRO40_24065; xanthine dehydrogenase YagT iron-sulfur-binding subunit: NRO40_24060.
7) Xanthine <=> Urate. Reaction R02103 (NRO40_24070, NRO40_24065, NRO40_24060), as in step 1 of module M00546.

Menaquinone biosynthesis, futalosine pathway (module M00930, complete in this genome):
1) Chorismate <=> 3-[(1-Carboxyvinyl)oxy]benzoate. Chorismate <=> 3-[(1-Carboxyvinyl)oxy]benzoate + H2O (R10666, EC 4.2.1.151). Catalysed by chorismate dehydratase: NRO40_17485.
2) 3-[(1-Carboxyvinyl)oxy]benzoate <=> 6-Amino-6-deoxyfutalosine. S-Adenosyl-L-methionine + 3-[(1-Carboxyvinyl)oxy]benzoate + H2O <=> 6-Amino-6-deoxyfutalosine + L-Methionine + HCO3- (R10667, EC 2.5.1.120). Catalysed by aminodeoxyfutalosine synthase: mqnE (NRO40_17350).
3) 6-Amino-6-deoxyfutalosine <=> Futalosine. 6-Amino-6-deoxyfutalosine + H2O <=> Futalosine + Ammonia (R10695, EC 3.5.4.40). Catalysed by aminodeoxyfutalosine deaminase: NRO40_21890.
4) Futalosine <=> Dehypoxanthine futalosine. Futalosine + H2O <=> Dehypoxanthine futalosine + Hypoxanthine (R08587, EC 3.2.2.26). Catalysed by futalosine hydrolase: NRO40_13285.
5) Dehypoxanthine futalosine <=> Cyclic dehypoxanthine futalosine. Dehypoxanthine futalosine + S-Adenosyl-L-methionine <=> Cyclic dehypoxanthine futalosine + 5'-Deoxyadenosine + L-Methionine (R08588, EC 1.21.98.1). Catalysed by cyclic dehypoxanthinyl futalosine synthase: mqnC (NRO40_17495).
6) Cyclic dehypoxanthine futalosine <=> 1,4-Dihydroxy-6-naphthoate. Cyclic dehypoxanthine futalosine <=> 1,4-Dihydroxy-6-naphthoate + Glycerone (R08589, EC 4.1.99.29). Catalysed by 5,8-dihydroxy-2-naphthoate synthase: NRO40_13280.

Ornithine-ammonia cycle (module M00978, complete in this genome):
1) Ammonia <=> L-Glutamine. ATP + L-Glutamate + Ammonia <=> ADP + Orthophosphate + L-Glutamine (R00253, EC 6.3.1.2). Catalysed by glutamine synthetase: NRO40_04845, glnA (NRO40_07600), NRO40_07635, NRO40_07750.
2) L-Glutamine <=> Carbamoyl phosphate. 2 ATP + L-Glutamine + HCO3- + H2O <=> 2 ADP + Orthophosphate + L-Glutamate + Carbamoyl phosphate (R00575, EC 6.3.5.5). Catalysed by carbamoyl-phosphate synthase large subunit: carB (NRO40_04220); carbamoyl-phosphate synthase small subunit: carA (NRO40_04225).
3) Carbamoyl phosphate <=> L-Citrulline. Carbamoyl phosphate + L-Ornithine <=> Orthophosphate + L-Citrulline (R01398, EC 2.1.3.3). Catalysed by ornithine carbamoyltransferase: argF (NRO40_23240).
4) L-Citrulline <=> N-(L-Arginino)succinate. ATP + L-Citrulline + L-Aspartate <=> AMP + Diphosphate + N-(L-Arginino)succinate (R01954, EC 6.3.4.5). Catalysed by argininosuccinate synthase: NRO40_04665.
5) N-(L-Arginino)succinate <=> L-Arginine. N-(L-Arginino)succinate <=> Fumarate + L-Arginine (R01086, EC 4.3.2.1). Catalysed by argininosuccinate lyase: argH (NRO40_04660).
6) L-Arginine <=> CO2 + Ammonia. L-Arginine + 2 H2O <=> L-Ornithine + CO2 + 2 Ammonia (R13308, EC 3.5.3.27). Catalysed by arginine dihydrolase: NRO40_07875.

Ornithine biosynthesis, glutamate => ornithine (module M00028, complete in this genome):
1) L-Glutamate <=> N-Acetyl-L-glutamate. Acetyl-CoA + L-Glutamate <=> CoA + N-Acetyl-L-glutamate (R00259, EC 2.3.1.1). Catalysed by amino-acid N-acetyltransferase: NRO40_16900; glutamate N-acetyltransferase / amino-acid N-acetyltransferase: argJ (NRO40_04690); N-acetylglutamate synthase: NRO40_19565.
2) N-Acetyl-L-glutamate <=> N-Acetyl-L-glutamate 5-phosphate. ATP + N-Acetyl-L-glutamate <=> ADP + N-Acetyl-L-glutamate 5-phosphate (R02649, EC 2.7.2.8). Catalysed by acetylglutamate kinase: argB (NRO40_04685).
3) N-Acetyl-L-glutamate 5-phosphate <=> N-Acetyl-L-glutamate 5-semialdehyde. N-Acetyl-L-glutamate 5-semialdehyde + Orthophosphate + NADP+ <=> N-Acetyl-L-glutamate 5-phosphate + NADPH + H+ (R03443, EC 1.2.1.38). Catalysed by N-acetyl-gamma-glutamyl-phosphate reductase: argC (NRO40_04695).
4) N-Acetyl-L-glutamate 5-semialdehyde <=> N-Acetylornithine. N-Acetylornithine + 2-Oxoglutarate <=> N-Acetyl-L-glutamate 5-semialdehyde + L-Glutamate (R02283, EC 2.6.1.11). Catalysed by acetylornithine/N-succinyldiaminopimelate aminotransferase: NRO40_04680.
5) N-Acetylornithine <=> L-Ornithine. N-Acetylornithine + L-Glutamate <=> L-Ornithine + N-Acetyl-L-glutamate (R02282, EC 2.3.1.35). Catalysed by glutamate N-acetyltransferase / amino-acid N-acetyltransferase: argJ.

Guanine ribonucleotide biosynthesis, IMP => GDP,GTP (module M00050, complete in this genome):
1) IMP <=> Xanthosine 5'-phosphate. IMP + NAD+ + H2O <=> Xanthosine 5'-phosphate + NADH + H+ (R01130, EC 1.1.1.205). Catalysed by IMP dehydrogenase: guaB (NRO40_18225), NRO40_18230.
2) Xanthosine 5'-phosphate <=> GMP. ATP + Xanthosine 5'-phosphate + Ammonia <=> AMP + Diphosphate + GMP (R01230, EC 6.3.5.2). Catalysed by GMP synthase (glutamine-hydrolysing): guaA (NRO40_18295). Alternatively: ATP + Xanthosine 5'-phosphate + L-Glutamine + H2O <=> AMP + Diphosphate + GMP + L-Glutamate (R01231, EC 6.3.5.2). Catalysed by GMP synthase (glutamine-hydrolysing): guaA.
3) GMP <=> GDP. ATP + GMP <=> ADP + GDP (R00332, EC 2.7.4.8). Catalysed by guanylate kinase: gmk (NRO40_04200).
4) GDP <=> GTP. ATP + GDP <=> ADP + GTP (R00330, EC 2.7.4.6). Catalysed by nucleoside-diphosphate kinase: ndk.

Pyrimidine ribonucleotide biosynthesis, UMP => UDP/UTP,CDP/CTP (module M00052, complete in this genome):
1) UMP <=> UDP. ATP + UMP <=> ADP + UDP (R00158, EC 2.7.4.22). Catalysed by uridylate kinase: pyrH (NRO40_21805).
2) UDP <=> UTP. ATP + UDP <=> ADP + UTP (R00156, EC 2.7.4.6). Catalysed by nucleoside-diphosphate kinase: ndk.
3) UTP <=> CTP. ATP + UTP + Ammonia <=> ADP + Orthophosphate + CTP (R00571, EC 6.3.4.2). Catalysed by CTP synthase: NRO40_05670. Alternatively: ATP + UTP + L-Glutamine + H2O <=> ADP + Orthophosphate + CTP + L-Glutamate (R00573, EC 6.3.4.2). Catalysed by CTP synthase: NRO40_05670.
4) CTP <=> CDP. ATP + CDP <=> ADP + CTP (R00570, EC 2.7.4.6). Catalysed by nucleoside-diphosphate kinase: ndk.

Ectoine biosynthesis, aspartate => ectoine (module M00033, complete in this genome):
1) L-Aspartate <=> 4-Phospho-L-aspartate. Reaction R00480 (NRO40_16140), as in step 1 of module M00016.
2) 4-Phospho-L-aspartate <=> L-Aspartate 4-semialdehyde. Reaction R02291 (NRO40_09590), as in step 2 of module M00016.
3) L-Aspartate 4-semialdehyde <=> L-2,4-Diaminobutanoate. L-Glutamate + L-Aspartate 4-semialdehyde <=> 2-Oxoglutarate + L-2,4-Diaminobutanoate (R06977, EC 2.6.1.76). Catalysed by diaminobutyrate-2-oxoglutarate transaminase: ectB (NRO40_06095), NRO40_22455, NRO40_24150.
4) L-2,4-Diaminobutanoate <=> N(gamma)-Acetyldiaminobutyrate. L-2,4-Diaminobutanoate + Acetyl-CoA <=> N(gamma)-Acetyldiaminobutyrate + CoA (R06978, EC 2.3.1.178). Catalysed by L-2,4-diaminobutyric acid acetyltransferase: ectA (NRO40_06090).
5) N(gamma)-Acetyldiaminobutyrate <=> Ectoine. N(gamma)-Acetyldiaminobutyrate <=> H2O + Ectoine (R06979, EC 4.2.1.108). Catalysed by L-ectoine synthase: NRO40_06100.

NAD biosynthesis, aspartate => quinolinate => NAD (module M00115, complete in this genome):
1) L-Aspartate <=> Iminoaspartate. L-Aspartate + Oxygen <=> Iminoaspartate + Hydrogen peroxide (R00481, EC 1.4.3.16). Catalysed by L-aspartate oxidase: NRO40_16870.
2) Iminoaspartate <=> Quinolinate. Quinolinate + 2 H2O + Orthophosphate <=> Iminoaspartate + Glycerone phosphate (R04292, EC 2.5.1.72). Catalysed by quinolinate synthase: nadA (NRO40_07410).
3) Quinolinate <=> Nicotinate D-ribonucleotide. Nicotinate D-ribonucleotide + Diphosphate + CO2 <=> Quinolinate + 5-Phospho-alpha-D-ribose 1-diphosphate (R03348, EC 2.4.2.19). Catalysed by nicotinate-nucleotide pyrophosphorylase (carboxylating): nadC (NRO40_16875).
4) Nicotinate D-ribonucleotide <=> Deamino-NAD+. ATP + Nicotinate D-ribonucleotide <=> Diphosphate + Deamino-NAD+ (R03005, EC 2.7.7.18). Catalysed by nicotinate-nucleotide adenylyltransferase: nadD (NRO40_09270).
5) Deamino-NAD+ <=> NAD+. ATP + Deamino-NAD+ + Ammonia <=> AMP + Diphosphate + NAD+ (R00189, EC 6.3.1.5). Catalysed by NAD+ synthase: nadE (NRO40_00845).

Pantothenate biosynthesis, valine/L-aspartate => pantothenate (module M00119, complete in this genome):
1) L-Valine <=> 3-Methyl-2-oxobutanoic acid. Reaction R01214 (NRO40_04535, NRO40_21345), as in step 5 of module M00019.
2) 3-Methyl-2-oxobutanoic acid <=> 2-Dehydropantoate. 5,10-Methylenetetrahydrofolate + 3-Methyl-2-oxobutanoic acid + H2O <=> Tetrahydrofolate + 2-Dehydropantoate (R01226, EC 2.1.2.11). Catalysed by 3-methyl-2-oxobutanoate hydroxymethyltransferase: panB (NRO40_07790).
3) 2-Dehydropantoate <=> (R)-Pantoate. (R)-Pantoate + NADP+ <=> 2-Dehydropantoate + NADPH + H+ (R02472, EC 1.1.1.169). Catalysed by 2-dehydropantoate 2-reductase: NRO40_26670.
4) New starting compound: L-Aspartate <=> beta-Alanine. L-Aspartate <=> beta-Alanine + CO2 (R00489, EC 4.1.1.11). Catalysed by aspartate 1-decarboxylase: NRO40_27060.
5) (R)-Pantoate + beta-Alanine <=> Pantothenate. ATP + (R)-Pantoate + beta-Alanine <=> AMP + Diphosphate + Pantothenate (R02473, EC 6.3.2.1). Catalysed by pantoate--beta-alanine ligase: panC (NRO40_16865).

Coenzyme A biosynthesis, pantothenate => CoA (module M00120, complete in this genome):
1) Pantothenate <=> D-4'-Phosphopantothenate. ATP + Pantothenate <=> ADP + D-4'-Phosphopantothenate (R03018, EC 2.7.1.33). Catalysed by type I pantothenate kinase: coaA (NRO40_18090); type III pantothenate kinase: NRO40_16880.
2) D-4'-Phosphopantothenate <=> (R)-4'-Phosphopantothenoyl-L-cysteine. CTP + D-4'-Phosphopantothenate + L-Cysteine <=> CMP + Diphosphate + (R)-4'-Phosphopantothenoyl-L-cysteine (R04231, EC 6.3.2.5). Catalysed by phosphopantothenoylcysteine decarboxylase / phosphopantothenate---cysteine ligase: coaBC (NRO40_04190).
